A KEGG organism pathway
Organism: Lactiplantibacillus plantarum subsp. plantarum P-8 (Prokaryotes > Bacteria > Bacilli > Lactiplantibacillus)
Projected from a reference pathway through KEGG orthologs, so not all of it need apply to this organism.

[Reactions]
  D-Glucose 1-phosphate <=> D-Glucose 6-phosphate (R08639, EC 5.4.2.2). Catalysed by phosphoglucomutase: LBP_cg0570.
  1D-myo-Inositol 3-phosphate => myo-Inositol. 1D-myo-Inositol 3-phosphate + H2O <=> myo-Inositol + Orthophosphate (R01187, EC 3.1.3.25). Catalysed by myo-inositol-1(or 4)-monophosphatase: LBP_cg1752.
  D-Glucose => D-Glucose 6-phosphate. ATP + D-Glucose <=> ADP + D-Glucose 6-phosphate (R00299, EC 2.7.1.2). Catalysed by glucokinase: LBP_cg1193.

This pathway is Streptomycin biosynthesis - Lactiplantibacillus plantarum subsp. plantarum P-8.
KEGG pathway lpr00521
Class: Metabolism > Biosynthesis of other secondary metabolites
